A KEGG organism pathway
Organism: Psychrobacillus sp. INOP01 (Prokaryotes > Bacteria > Bacilli > Psychrobacillus)
The steps and any description are KEGG's general ones. This genome's genes are matched to them by orthology.

## Reactions
- 3-[(3aS,4S,5R,7aS)-5-Hydroxy-7a-methyl-1-oxooctahydro-1H-inden-4-yl]-3-oxopropanoyl-CoA => Acetyl-CoA + (3aS,4S,5R,7aS)-5-Hydroxy-7a-methyl-1-oxooctahydro-1H-indene-4-carboxyl-CoA. 3-[(3aS,4S,5R,7aS)-5-Hydroxy-7a-methyl-1-oxooctahydro-1H-inden-4-yl]-3-oxopropanoyl-CoA + CoA <=> (3aS,4S,5R,7aS)-5-Hydroxy-7a-methyl-1-oxooctahydro-1H-indene-4-carboxyl-CoA + Acetyl-CoA (R13479, EC 2.3.1.16). Catalysed by acetyl-CoA acyltransferase: KD050_04520, KD050_13695.
- 9-Carboxy-6-methyl-3,7-dioxononanoyl-CoA => Acetyl-CoA + 7-Carboxy-4-methyl-5-oxoheptanoyl-CoA. 9-Carboxy-6-methyl-3,7-dioxononanoyl-CoA + CoA <=> 7-Carboxy-4-methyl-5-oxoheptanoyl-CoA + Acetyl-CoA (R13483, EC 2.3.1.16). Catalysed by acetyl-CoA acyltransferase: KD050_04520, KD050_13695.
- 3,24-Dioxocholest-4-en-26-oyl-CoA => Propanoyl-CoA + 3-Oxochol-4-en-24-oyl-CoA. 3,24-Dioxocholest-4-en-26-oyl-CoA + CoA <=> 3-Oxochol-4-en-24-oyl-CoA + Propanoyl-CoA (R13467, EC 2.3.1.16). Catalysed by acetyl-CoA acyltransferase: KD050_04520, KD050_13695.
- 3,22-Dioxochol-4-en-24-oyl-CoA => Acetyl-CoA + 3-Oxopregnene-20-carboxyl-CoA. 3,22-Dioxochol-4-en-24-oyl-CoA + CoA <=> 3-Oxopregnene-20-carboxyl-CoA + Acetyl-CoA (R13471, EC 2.3.1.16). Catalysed by acetyl-CoA acyltransferase: KD050_04520, KD050_13695.

Name of this pathway: Steroid degradation - Psychrobacillus sp. INOP01
KEGG pathway psyb00984
Class: Metabolism > Xenobiotics biodegradation and metabolism
